Starch and sucrose metabolism in Burkholderia gladioli
Subsystem of Burkholderia.gladioli_3_model (LanCong07/maize), a genome-scale metabolic model of Burkholderia gladioli. It holds 5 reactions and 2 genes.
The model file names no subsystems; reactions are grouped by the subsystem or pathway that their identifiers have in BiGG, VMH, KEGG or MetaCyc, so a group may be only a fragment of its pathway.

1. RXN-12960
   ATP + Maltose <=> ADP + H+ + Alpha-maltose 1-phosphate  (cytosol)
   Genes: bin4_fa_4

2. Maltosyltransferase  4 units specific
   2 Alpha-maltose 1-phosphate => Glycogen 4 units linear glucan + 2 Phosphate  (cytosol)

3. 1 4 alpha glucan branching enzyme  glyg4n   bglyg4n
   Glycogen 4 units linear glucan => Branching glycogen 4 units  (cytosol)

4. Glycogen debranching enzyme  bglyg4n   glyg4n
   Branching glycogen 4 units => Glycogen 4 units linear glucan  (cytosol)
   Genes: bin4_fa_20

5. Isoamylase
   Branching glycogen 4 units + H2O => Maltotetraose  (cytosol)
   Genes: bin4_fa_20